GDP-mannose biosynthesis in an organism or community that the file does not name
Subsystem of IAI1 (AuReMe/MeneVal), a genome-scale metabolic model of an organism or community that the file does not name. It holds 4 reactions and 8 genes.

reaction | equation | compartment | EC | gene rule | PMID
mannose-1-phosphate guanyltransferase | H+ + GTP + α-D-mannose 1-phosphate → GDP-α-D-mannose + diphosphate | cytosol | - | ECIAI1_2104 and ECIAI1_2124 | -
glucosephosphate isomerase | D-glucopyranose 6-phosphate ⇌ β-D-fructofuranose 6-phosphate | cytosol | - | ECIAI1_4250 | -
mannose-6-phosphate isomerase | D-mannopyranose 6-phosphate ⇌ β-D-fructofuranose 6-phosphate | cytosol | - | ECIAI1_1664 | -
Phosphomannomutase (PMM) | α-D-mannose 1-phosphate ⇌ D-mannopyranose 6-phosphate | cytosol | - | (ECIAI1_2123 and ECIAI1_2103) or (ECIAI1_3324) or (ECIAI1_0861) | -

Genes: ECIAI1_2104, ECIAI1_2124, ECIAI1_1664, ECIAI1_4250, ECIAI1_2123, ECIAI1_2103, ECIAI1_3324, ECIAI1_0861